SRR9220558.asm1 (Gibbons-Lab/2021_microbiome_course_data): Fatty acid activation
Organism: an organism or community that the file does not name
7 reactions and 7 genes.
The model file names no subsystems; reactions are grouped by the subsystem or pathway that their identifiers have in BiGG, VMH, KEGG or MetaCyc, so a group may be only a fragment of its pathway.

1. Fatty acid  CoA ligase  hexadecanoate (FACOAL160), EC 6.2.1.3
   ATP + CoA + Hexadecanoate (n-C16:0) → AMP + Palmitoyl-CoA (n-C16:0CoA) + Diphosphate  (cytosol)
   Genes: k141_189_116 or k141_228_29 or k141_258_25 or k141_269_193 or k141_269_369 or k141_269_91

2. Fatty acid  CoA ligase  hexadecenoate (FACOAL161)
   ATP + CoA + Hexadecenoate (n-C16:1) → AMP + Hexadecenoyl-CoA (n-C16:1CoA) + Diphosphate  (cytosol)
   Genes: k141_189_116 or k141_258_25 or k141_269_193 or k141_269_369 or k141_269_91

3. Fatty acid  CoA ligase  octadecanoate (FACOAL180), EC 6.2.1.3
   ATP + CoA + Octadecanoate (n-C18:0) → AMP + Diphosphate + Stearoyl-CoA (n-C18:0CoA)  (cytosol)
   Genes: k141_189_116 or k141_258_25 or k141_269_193 or k141_269_369

4. Fatty acid  CoA ligase  octadecenoate (FACOAL181)
   ATP + CoA + Octadecenoate (n-C18:1) → AMP + Octadecenoyl-CoA (n-C18:1CoA) + Diphosphate  (cytosol)
   Genes: k141_189_116 or k141_228_29 or k141_231_60 or k141_258_25 or k141_269_193 or k141_269_369 or k141_269_91

5. Fatty-acid--CoA ligase (FACOAL1812)
   ATP + CoA + Vaccenic acid → AMP + Diphosphate + Vaccenyl coenzyme A  (cytosol)
   Genes: k141_269_193

6. Linoleic acid:CoA ligase (AMP-forming) (FACOAL1821), EC 6.2.1.3
   ATP + CoA + Linoleic acid (all cis C18:2) n-6 → AMP + Linoleic coenzyme A + Diphosphate  (cytosol)
   Genes: k141_189_116 or k141_258_25 or k141_269_193 or k141_269_369

7. Fatty-acid--CoA ligase (octanoate) (FACOAL80), EC 6.2.1.3
   ATP + CoA + Octanoate (n-C8:0) → AMP + Octanoyl-CoA (n-C8:0CoA) + Diphosphate  (cytosol)
   Genes: k141_189_116 or k141_228_29 or k141_258_25 or k141_269_193 or k141_269_369

Genes: k141_189_116, k141_228_29, k141_258_25, k141_269_193, k141_269_369, k141_269_91, k141_231_60